One subsystem of AGORA2 Bdellovibrio bacteriovorus HD100, a genome-scale metabolic model of Bdellovibrio bacteriovorus HD100, version 2.01: 28 reactions and 22 genes.

reaction | equation | compartment | EC | gene rule | PMID
(S)-2-methylbutanoyl-CoA:enzyme N6-(dihydrolipoyl)lysine S-(2-methylbutanoyl)transferase | 2-methylbutanoyl-CoA(4-) + dihydrolipoamide <-> S-(2-Methylbutanoyl)-dihydrolipoamide + CoA | cytosol | 2.3.1.168 | BD_RS03565 | -
3-methylbutanoyl-CoA:enzyme N6-(dihydrolipoyl)lysine | dihydrolipoamide + Isovaleryl-CoA <-> S-(2-Methylbutanoyl)-dihydrolipoamide + CoA | cytosol | 2.3.1.168 | BD_RS03565 | -
LPAMMBT2 | 2-Methyl-1-hydroxybutyl-TPP + lipoamide <-> S-(2-Methylbutanoyl)-dihydrolipoamide + Thiamine diphosphate | cytosol | 1.2.4.4 | BD_RS04475 and BD_RS04480 | -
Branched-chain alpha-keto acid dehydrogenase, E1 component, beta subunit (EC 1.2.4.4) | 3-methyl-2-oxobutanoate + H+ + Thiamine diphosphate -> 2-Methyl-1-hydroxypropyl-TPP + CO2 | cytosol | 1.2.4.4 | BD_RS04480 and BD_RS04475 | -
LPAMMPT | 2-Methyl-1-hydroxypropyl-TPP + lipoamide <-> S-(2-Methylpropanoyl)-dihydrolipoamide + Thiamine diphosphate | cytosol | 1.2.4.4 | BD_RS04475 and BD_RS04480 | -
2-methylpropanoyl-coa[c]:enzyme N6-(dihydrolipoyl)lysine | dihydrolipoamide + isobutyryl-CoA(4-) <-> S-(2-Methylpropanoyl)-dihydrolipoamide + CoA | cytosol | 2.3.1.168 | BD_RS03565 | -
3 methyl 2 oxopentanoate decarboxylase | 3-methyl-2-oxopentanoate + H+ + Thiamine diphosphate -> 2-Methyl-1-hydroxybutyl-TPP + CO2 | cytosol | 1.2.4.4 | BD_RS04475 and BD_RS04480 | -
4-methyl-2-oxopentanoate decarboxylase | 4-methyl-2-oxopentanoate + H+ + Thiamine diphosphate -> 3-Methyl-1-hydroxybutyl-TPP + CO2 | cytosol | 1.2.4.4 | BD_RS04475 and BD_RS04480 | -
LPAMMBT | 3-Methyl-1-hydroxybutyl-TPP + lipoamide <-> S-(3-Methylbutanoyl)-dihydrolipoamide + Thiamine diphosphate | cytosol | 1.2.4.4 | BD_RS04475 and BD_RS04480 | -
pyruvatethiamin diphosphate acetaldehydetransferase | H+ + Pyruvate + Thiamine diphosphate -> CO2 + Hydroxy ethyl Thiamin diphosphate | cytosol | 2.2.1.6 | BD_RS01815 | -
Lipoamide synthase | S-Acetyldihydrolipoamide + Thiamine diphosphate -> Hydroxy ethyl Thiamin diphosphate + lipoamide | cytosol | 1.2.4.1 | BD_RS01815 | -
(S)-2-methylbutanoyl-CoA:oxygen 2,3-oxidoreductase | 2 2-methylbutanoyl-CoA(4-) + O2 -> 2 2-methylcrotonoyl-CoA(4-) + 2 H2O | cytosol | 1.3.8.1 | BD_RS08990 or BD_RS09940 | -
3-Methylbutanoyl-CoA:(acceptor) 2,3-oxidoreductase | FAD + Isovaleryl-CoA <-> 3-methylbut-2-enoyl-CoA(4-) + FADH2 | cytosol | 1.3.8.4 | BD_RS05475 | -
Methylcrotonyl-CoA carboxylase | 3-methylbut-2-enoyl-CoA(4-) + ATP + Bicarbonate <-> trans-3-methylglutaconyl-CoA(5-) + ADP + H+ + phosphate | cytosol | 6.4.1.4 | BD_RS16375 or (unknown gene and BD_RS16385) | -
(S)-3-Hydroxy-3-methylglutaryl-CoA hydro-lyase | Hydroxymethylglutaryl-CoA <-> trans-3-methylglutaconyl-CoA(5-) + H2O | cytosol | 4.2.1.18 | BD_RS16380 | -
acyl-CoA dehydrogenase (Isobutiryl-CoA) | 2 isobutyryl-CoA(4-) + O2 -> 2 2-Methylprop-2-enoyl-CoA + 2 H2O | cytosol | 1.3.8.1 | BD_RS09940 or BD_RS08990 | -
3 hydroxyisobutyrate dehydrogenase | 3-hydroxy-2-methylpropanoate + NAD+ -> 2-methyl-3-oxopropanoate + H+ + NADH | cytosol | 1.1.1.31 | BD_RS08370 | -
methylmalonate-semialdehyde dehydrogenase | 2-methyl-3-oxopropanoate + CoA + NAD+ -> CO2 + NADH + Propanoyl-CoA | cytosol | 1.2.1.27 | BD_RS06960 | -
Isoleucine Transaminase | 2-Oxoglutarate + L-isoleucine <-> 3-methyl-2-oxopentanoate + L-glutamate | cytosol | 2.6.1.42 | BD_RS05195 or BD_RS07915 | -
Leucine Transaminase | 2-Oxoglutarate + L-leucine <-> 4-methyl-2-oxopentanoate + L-glutamate | cytosol | 2.6.1.42, 2.6.1.6, 2.6.1.67 | BD_RS07915 or BD_RS05195 | -
Valine Transaminase | 2-Oxoglutarate + L-valine <-> 3-methyl-2-oxobutanoate + L-glutamate | cytosol | 2.6.1.42, 2.6.1.6 | BD_RS07915 or BD_RS05195 | -
Valine dehydrogenase (NAD+) | H2O + NAD+ + L-valine <-> 3-methyl-2-oxobutanoate + H+ + NADH + Ammonium | cytosol | 1.4.1.23 | BD_RS09250 | -
L-leucine:NAD+ oxidoreductase(deaminating) irreversible | H2O + L-leucine + NAD+ -> 4-methyl-2-oxopentanoate + H+ + NADH + Ammonium | cytosol | - | BD_RS09250 | -
ile-L[c]:nad[c]+ oxidoreductase(deaminating) irreversible | H2O + L-isoleucine + NAD+ -> 3-methyl-2-oxopentanoate + H+ + NADH + Ammonium | cytosol | - | BD_RS09250 | -
2-Methylacetyl-CoA thiolase | 2-methylacetoacetyl-CoA(4-) + CoA -> Acetyl-CoA + Propanoyl-CoA | cytosol | 2.3.1.16 | BD_RS09565 or BD_RS09450 or BD_RS08365 or BD_RS01860 | -
Methylmalonyl Coenzyme A Decarboxylase | H+ + (S)-methylmalonyl-CoA(5-) -> CO2 + Propanoyl-CoA | cytosol | 4.1.1.9 | BD_RS08430 | -
methylmalonate-semialdehyde dehydrogenase (malonic semialdehyde) | CoA + 3-oxopropanoate + NAD+ -> Acetyl-CoA + CO2 + NADH | cytosol | 1.2.1.27 | BD_RS06960 | -
3-oxoacid CoA-transferase (Succinyl-CoA: acetoacetate) | Acetoacetate + Succinyl-CoA -> Acetoacetyl-CoA + Succinate | cytosol | 2.8.3.5 | BD_RS09575 or BD_RS09570 | -

Genes: BD_RS03565, BD_RS04480, BD_RS04475, BD_RS01815, BD_RS08990, BD_RS09940, BD_RS05475, BD_RS08370, BD_RS05195, BD_RS07915, BD_RS09250, BD_RS09565, BD_RS09450, BD_RS08365, BD_RS01860, BD_RS16375, BD_RS16385, BD_RS16380, BD_RS08430, BD_RS06960, BD_RS09575, BD_RS09570

Subsystem: Valine, leucine, and isoleucine metabolism